Generated by homology with MetaCyc database (JunGeng/Microbiota-D3): 1,3-propanediol biosynthesis (engineered)
Organism: Bacteroides fragilis YCH46
5 reactions and 8 genes.

1. 1,3-propanediol dehydrogenase (RXN0-6487)
   1,3-propanediol + NADP+ <=> 3-hydroxypropionaldehyde + NADPH + H+  (system)
   Genes: YP_099931.1

2. glucokinase;alpha-D-glucopyranose 6-kinase;ATP:D-glucose 6-phosphotransferase;hexokinase (GLUCOKIN-RXN), EC 2.7.1.1, 2.7.1.2
   ATP + D-Glucose => ADP + D-glucose-6-phosphate + H+  (system)
   Genes: YP_098986.1 or YP_099032.1 or YP_099806.1

3. phosphohexose isomerase;phosphoglucose isomerase;glucose-6-phosphate isomerase;Glucose-6-phosphate isomerase;glucose 6-phosphate isomerase (PGLUCISOM-RXN), EC 5.3.1.9
   D-glucose-6-phosphate <=> beta-D-fructofuranose 6-phosphate  (system)
   Genes: YP_101088.1

4. 6-phosphofructokinase;6-phosphofructose kinase (6PFRUCTPHOS-RXN), EC 2.7.1.11
   ATP + beta-D-fructofuranose 6-phosphate => ADP + beta-D-fructose 1,6-bisphosphate + H+  (system)
   Genes: YP_097500.1 or YP_101025.1

5. fructose-bisphosphate aldolase;fructose-1,6-bisphosphate aldolase;D-fructose-1,6-bisphosphate D-glyceraldehyde-3-phosphate-lyase (glycerone-phosphate-forming);fructose bisphosphate aldolase;D-fructose 1,6-bisphosphate aldolase (F16ALDOLASE-RXN), EC 4.1.2.13
   beta-D-fructose 1,6-bisphosphate <=> glycerone phosphate + D-glyceraldehyde 3-phosphate  (system)
   Genes: YP_100529.1